Inositol phosphate metabolism in an organism or community that the file does not name
Subsystem of SRR9206445.asm1 (Gibbons-Lab/2021_microbiome_course_data), a genome-scale metabolic model of an organism or community that the file does not name. It holds 3 reactions and 3 genes.
The model file names no subsystems; reactions are grouped by the subsystem or pathway that their identifiers have in BiGG, VMH, KEGG or MetaCyc, so a group may be only a fragment of its pathway.

1. Myo Inositol 1 phosphate synthase (MI1PS), EC 5.5.1.4
   D-Glucose 6-phosphate → 1D-myo-Inositol 1-phosphate  (cytosol)
   Genes: k141_33_15 or k141_46_42

2. 1D-myo-inositol-3-phosphate lyase (isomerizing) (MI3PS), EC 5.5.1.4
   D-Glucose 6-phosphate ⇌ 1D-myo-Inositol 3-phosphate  (cytosol)
   Genes: k141_33_15

3. 1D-myo-Inositol 3-phosphate phosphohydrolase (MI3PP), EC 3.1.3.25
   H2O + 1D-myo-Inositol 3-phosphate → Myo-Inositol + Phosphate  (cytosol)
   Genes: k141_51_102